Galactose metabolism in Limosilactobacillus panis DSM 6035
Subsystem of Lactobacillus panis DSM 6035 (Tjmoutinho/Lactobacillus), a genome-scale metabolic model of Limosilactobacillus panis DSM 6035. It holds 18 reactions and 11 genes.
The model file names no subsystems; reactions are grouped by the subsystem or pathway that their identifiers have in BiGG, VMH, KEGG or MetaCyc, so a group may be only a fragment of its pathway.

- H2O + Galactinol ⇌ Galactose + L-Inositol in the cytosol. 3-O-alpha-D-Galactosyl-1D-myo-inositol galactohydrolase (EC 3.2.1.22), encoded by 1423782_._3_._peg_._1763.
- H2O + Epimelibiose ⇌ Galactose + D-Mannose in the cytosol. Epimelibiose galactohydrolase (EC 3.2.1.22), encoded by 1423782_._3_._peg_._1763.
- H2O + Melibiose ⇌ D-Glucose + Galactose in the cytosol. melibiose galactohydrolase (EC 3.2.1.22), encoded by (1423782_._3_._peg_._1509 or 1423782_._3_._peg_._282) or 1423782_._3_._peg_._1763.
- H2O + Galactosylglycerol ⇌ Glycerol + Galactose in the cytosol. Galactosylglycerol galactohydrolase (EC 3.2.1.22), encoded by 1423782_._3_._peg_._1763.
- ATP + Galactose ⇌ ADP + H+ + D-Galactose 1-phosphate in the cytosol. ATP:D-galactose 1-phosphotransferase (EC 2.7.1.6), encoded by 1423782_._3_._peg_._1259.
- UTP + D-Galactose 1-phosphate ⇌ PPi + UDP-galactose in the cytosol. UTP:alpha-D-galactose-1-phosphate uridylyltransferase (EC 2.7.7.10), encoded by 1423782_._3_._peg_._1260.
- UDP-glucose ⇌ UDP-galactose in the cytosol. UDPglucose 4-epimerase (EC 5.1.3.2), encoded by 1423782_._3_._peg_._101.
- UDP-galactose ⇌ UDP-D-galacto-1,4-furanose in the cytosol. UDP-D-galactopyranose furanomutase (EC 5.4.99.9), encoded by 1423782_._3_._peg_._1889.
- H2O + Melibiitol ⇌ Galactose + Sorbitol in the cytosol. Melibiitol galactohydrolase (EC 3.2.1.22), encoded by 1423782_._3_._peg_._1763.
- 6-Phospho-D-galactose ⇌ D-Tagatose 6-phosphate in the cytosol. D-Galactose 6-phosphate ketol-isomerase (EC 5.3.1.26), encoded by 1423782_._3_._peg_._461.
- UTP + D-Tagatose 6-phosphate ⇌ UDP + H+ + D-Tagatose 1,6-biphosphate in the cytosol. UTP:D-Tagatose 6-phosphate 1-phosphotransferase (EC 2.7.1.11), encoded by 1423782_._3_._peg_._260 or 1423782_._3_._peg_._537.
- CTP + D-Tagatose 6-phosphate ⇌ H+ + CDP + D-Tagatose 1,6-biphosphate in the cytosol. CTP:D-Tagatose 6-phosphate 1-phosphotransferase (EC 2.7.1.11), encoded by 1423782_._3_._peg_._260 or 1423782_._3_._peg_._537.
- ATP + D-Tagatose 6-phosphate ⇌ ADP + H+ + D-Tagatose 1,6-biphosphate in the cytosol. ATP:D-tagatose-6-phosphate 1-phosphotransferase (EC 2.7.1.11, 2.7.1.144, 2.7.1.56), encoded by (1423782_._3_._peg_._260 or 1423782_._3_._peg_._537) or 1423782_._3_._peg_._1259.
- ITP + D-Tagatose 6-phosphate ⇌ H+ + IDP + D-Tagatose 1,6-biphosphate in the cytosol. ITP:D-Tagatose 6-phosphate 1-phosphotransferase (EC 2.7.1.11), encoded by 1423782_._3_._peg_._260 or 1423782_._3_._peg_._537.
- H2O + Stachyose → Galactose + Melitose in the cytosol. a-galactosidase (stachyose) (EC 3.2.1.22), encoded by (1423782_._3_._peg_._1509 or 1423782_._3_._peg_._282) or 1423782_._3_._peg_._1763.
- H2O + Melitose → Sucrose + Galactose in the cytosol. Raffinose galactohydrolase (EC 3.2.1.22), encoded by (1423782_._3_._peg_._1509 or 1423782_._3_._peg_._282) or 1423782_._3_._peg_._1763.
- H2O + Sucrose → D-Glucose + D-Fructose in the cytosol. sucrose glucohydrolase (EC 3.2.1.10, 3.2.1.20, 3.2.1.48), encoded by 1423782_._3_._peg_._39.
- H2O + Manninotriose → Galactose + Melibiose in the cytosol. rxn03838 (EC 3.2.1.22), encoded by (1423782_._3_._peg_._1509 or 1423782_._3_._peg_._282) or 1423782_._3_._peg_._1763.